One subsystem of blankName (saracardoso/Metabolic_Models), a genome-scale metabolic model of Homo sapiens: 11 reactions and 8 genes.

- H2O + pyridoxal-phosphate => Pi + pyridoxal in the cytosol. MAR04064 (EC 3.1.3.74), encoded by SH3BP1 or ENSG00000100101 or PHOSPHO2 or KLHL23 or PDXP. PMID 1322411, 14522954. KEGG R00173; MetaNetX MNXR103368. Closed in the default model.
- ATP + pyridoxal => ADP + H+ + pyridoxal-phosphate in the cytosol. MAR04065 (EC 2.7.1.35), encoded by PDXK. PMID 6088736. KEGG R00174; MetaNetX MNXR103361. Closed in the default model.
- H2O2 + pyridoxal <=> O2 + pyridoxine in the cytosol. MAR04071 (EC 1.1.3.12, 1.4.3.5), encoded by PNPO. PMID 6088736, 9601034. Rhea 15036, 15033; KEGG R01711; MetaNetX MNXR103363.
- ATP + pyridoxine => ADP + H+ + pyridoxine-phosphate in the cytosol. MAR04066 (EC 2.7.1.35), encoded by PDXK. PMID 6088736. KEGG R01909; MetaNetX MNXR103362. Closed in the default model.
- O2 + pyridoxine-phosphate => H2O2 + pyridoxal-phosphate in the cytosol. MAR04067 (EC 1.4.3.5), encoded by PNPO. PMID 6088736, 9601034. KEGG R00278; MetaNetX MNXR102438.
- H2O + pyridoxine-phosphate => Pi + pyridoxine in the cytosol. MAR08725 (EC 3.1.3.74), encoded by PHOSPHO2 or PDXP. KEGG R01911; MetaNetX MNXR102440. Closed in the default model.
- H2O + O2 + pyridoxal => 4-pyridoxate + H2O2 in the cytosol. MAR08102 (EC 1.2.3.1), encoded by AOX1. KEGG R01709; MetaNetX MNXR103360, MNXR107137.
- ATP + pyridoxamine => ADP + H+ + pyridoxamine-phosphate in the cytosol. MAR04068 (EC 2.7.1.35), encoded by PDXK. PMID 6088736. KEGG R02493; MetaNetX MNXR103357.
- H2O + O2 + pyridoxamine-phosphate => H+ + H2O2 + NH3 + pyridoxal-phosphate in the cytosol. MAR04069 (EC 1.4.3.5), encoded by PNPO. PMID 6088736, 9601034. KEGG R00277; MetaNetX MNXR103355.
- H2O + pyridoxamine-phosphate => Pi + pyridoxamine in the cytosol. MAR08724 (EC 3.1.3.74), encoded by PHOSPHO2 or PDXP. KEGG R02494; MetaNetX MNXR100763. Closed in the default model.
- H2O + O2 + pyridoxamine => H+ + H2O2 + NH3 + pyridoxal in the cytosol. MAR04070 (EC 1.4.3.5), encoded by PNPO. PMID 6088736, 9601034. KEGG R01710; MetaNetX MNXR103367.

Subsystem: Vitamin B6 metabolism